One subsystem of Model Exported from COBRA Toolbox (emilpaulitz/PCM), a genome-scale metabolic model of an organism or community that the file does not name: 3 reactions.

- H2O, water + 3-Cyano-L-alanine + 0.447296 prot_standard -> L-Asparagine in the chloroplast. L-asparagine hydro-lyase (3-cyanoalanine-forming) (EC 3.5.5.4, 4.2.1.65), no gene assigned. Rhea 15385, 15386; KEGG R01267; MetaNetX MNXR106897. Evidence and GPR from Uniprot or BRENDA
- Cysteine + Hydrogen cyanide + 0.447296 prot_standard -> H+, proton + 3-Cyano-L-alanine + Hydrosulfide in the chloroplast. L-cysteine hydrogen-sulfide-lyase (adding HCN) (EC 4.4.1.9), no gene assigned. Rhea 17821, 17822; KEGG R03524; MetaNetX MNXR147877. Evidence and GPR from Uniprot or BRENDA
- H+, proton + 3-Cyano-L-alanine + Hydrosulfide + 0.447296 prot_standard -> Cysteine + Hydrogen cyanide in the chloroplast. L-cysteine hydrogen-sulfide-lyase (adding HCN) (reversible) (EC 4.4.1.9), no gene assigned. Rhea 17821, 17822; KEGG R03524; MetaNetX MNXR147877. Evidence and GPR from Uniprot or BRENDA

Subsystem: MetaCyc:cyanide detoxification I